# Cardiolipin Biosynthesis CL(i-12:0/a-17:0/a-17:0/a-15:0)[rac] (SMP0546646)

Organism: Bos taurus
Category: Metabolite Pathway / Metabolic
Propagated by homology from SMP0367168

## Description
Cardiolipin (CL) is an important component of the inner mitochondrial membrane where it constitutes about 20% of the total lipid composition. It is essential for the optimal function of numerous enzymes that are involved in mitochondrial energy metabolism (Wikipedia). Cardiolipin biosynthesis occurs mainly in the mitochondria, but there also exists an alternative synthesis route for CDP-diacylglycerol that takes place in the endoplasmic reticulum. This second route may supplement this pathway. All membrane-localized enzymes are coloured dark green in the image. First, dihydroxyacetone phosphate (or glycerone phosphate) from glycolysis is used by the cytosolic enzyme glycerol-3-phosphate dehydrogenase [NAD(+)] to synthesize sn-glycerol 3-phosphate. Second, the mitochondrial outer membrane enzyme glycerol-3-phosphate acyltransferase esterifies an acyl-group to the sn-1 position of sn-glycerol 3-phosphate to form 1-acyl-sn-glycerol 3-phosphate (lysophosphatidic acid or LPA). Third, the enzyme 1-acyl-sn-glycerol-3-phosphate acyltransferase converts LPA into phosphatidic acid (PA or 1,2-diacyl-sn-glycerol 3-phosphate) by esterifying an acyl-group to the sn-2 position of the glycerol backbone. PA is then transferred to the inner mitochondrial membrane to continue cardiolipin synthesis. Fourth, magnesium-dependent phosphatidate cytidylyltransferase catalyzes the conversion of PA into CDP-diacylglycerol. Fifth, CDP-diacylglycerol--glycerol-3-phosphate 3-phosphatidyltransferase synthesizes phosphatidylglycerophosphate (PGP). Sixth, phosphatidylglycerophosphatase and protein-tyrosine phosphatase dephosphorylates PGP to form phosphatidylglycerol (PG). Last, cardiolipin synthase catalyzes the synthesis of cardiolipin by transferring a phosphatidyl group from a second CDP-diacylglycerol to PG. It requires a divalent metal cation cofactor.

## Reactions among these elements
1. Dihydroxyacetone phosphate + NADH => Glycerol 3-phosphate + NAD; enzyme: Glycerol-3-phosphate dehydrogenase [NAD(+)], cytoplasmic (GPD1)
2. Isododecanoyl-CoA + Glycerol 3-phosphate => Coenzyme A + LysoPA(i-12:0/0:0); enzyme: Glycerol-3-phosphate acyltransferase
3. LysoPA(i-12:0/0:0) + Anteisoheptadecanoyl-CoA => PA(i-12:0/a-17:0) + Coenzyme A; enzyme: 1-Acyl-sn-glycerol-3-phosphate acyltransferase epsilon
4. Cytidine triphosphate + PA(i-12:0/a-17:0) => Pyrophosphate + CDP-DG(i-12:0/a-17:0); enzyme: Phosphatidate cytidylyltransferase 2
5. CDP-DG(i-12:0/a-17:0) + Glycerol 3-phosphate => PGP(i-12:0/a-17:0) + Cytidine monophosphate; enzyme: CDP-diacylglycerol--glycerol-3-phosphate 3-phosphatidyltransferase, mitochondrial

## Proteins
Glycerol-3-phosphate dehydrogenase [NAD(+)], cytoplasmic (GPD1, Q5EA88); Glycerol-3-phosphate dehydrogenase [NAD(+)], cytoplasmic (GPD1, Q2HJE6); Phosphatidate cytidylyltransferase 2 (CDS2, A0JNC1); CDP-diacylglycerol--glycerol-3-phosphate 3-phosphatidyltransferase, mitochondrial (PGS1, Q2KJ28); Glycerol-3-phosphate acyltransferase; 1-Acyl-sn-glycerol-3-phosphate acyltransferase epsilon; Phosphatidylglycerophosphatase and protein-tyrosine phosphatase 1; Cardiolipin synthase

## Genes in the diagram
GPAM, AGPAT4, PTPMT1, CRLS1

## Metabolites
Anteisoheptadecanoyl-CoA; CDP-DG(a-17:0/a-15:0); CDP-DG(i-12:0/a-17:0); Coenzyme A; Cytidine monophosphate; Cytidine triphosphate; Dihydroxyacetone phosphate; Glycerol 3-phosphate; Hydrogen Ion; Isododecanoyl-CoA; LysoPA(i-12:0/0:0); NAD; NADH; PA(i-12:0/a-17:0); PG(16:0/16:0); PGP(i-12:0/a-17:0); Phosphate; Pyrophosphate; Water

## References
PMID 16305752, PMID 16276094, PMID 19393038